Transport in an organism or community that the file does not name (part 2 of 14)
Subsystem of Model exported by TranSyT software (ecunha1996/transyt_paper), a genome-scale metabolic model of an organism or community that the file does not name. It holds 2182 reactions and 131 genes.
The model file names no subsystems; reactions are grouped by the subsystem or pathway that their identifiers have in BiGG, VMH, KEGG or MetaCyc, so a group may be only a fragment of its pathway.

- succinate [external] + sulfate [internal] <-> sulfate [external] + succinate [internal]. TR2900074, encoded by OSTLU_14154.
- sulfate [external] + H+ [external] -> H+ [internal] + sulfate [internal]. TO1000048, encoded by OSTLU_1343 or OSTLU_119536 or OSTLU_42057 or OSTLU_39202.
- D-Malic acid [external] + sulfate [internal] <-> sulfate [external] + D-Malic acid [internal]. TR2900073, encoded by OSTLU_14154.
- L-2-Hydroxybutanedioic acid [external] + sulfate [internal] <-> sulfate [external] + L-2-Hydroxybutanedioic acid [internal]. TR2900072, encoded by OSTLU_14154.
- Thiosulfate [external] + sulfate [internal] <-> sulfate [external] + Thiosulfate [internal]. TR2900070, encoded by OSTLU_14154.
- D-Malic acid [external] + Thiosulfate [internal] <-> D-Malic acid [internal] + Thiosulfate [external]. TR2900069, encoded by OSTLU_14154.
- L-2-Hydroxybutanedioic acid [external] + Thiosulfate [internal] <-> L-2-Hydroxybutanedioic acid [internal] + Thiosulfate [external]. TR2900068, encoded by OSTLU_14154.
- Thiosulfate [internal] <-> Thiosulfate [external]. TR0000268, encoded by OSTLU_28169 or OSTLU_48839 or OSTLU_119566 or OSTLU_33009 or OSTLU_31330.
- cis-aconitate [external] + D-Malic acid [internal] <-> cis-aconitate [internal] + D-Malic acid [external]. TR2918363, encoded by OSTLU_25107.
- cis-aconitate [external] + d-erythro-isocitric acid [internal] <-> d-erythro-isocitric acid [external] + cis-aconitate [internal]. TR2918378, encoded by OSTLU_25107.
- cis-aconitate [external] + (1R,2S)-1-Hydroxypropane-1,2,3-tricarboxylate [internal] <-> cis-aconitate [internal] + (1R,2S)-1-Hydroxypropane-1,2,3-tricarboxylate [external]. TR2918374, encoded by OSTLU_25107.
- cis-aconitate [external] + Isocitric acid [internal] <-> Isocitric acid [external] + cis-aconitate [internal]. TR2918376, encoded by OSTLU_25107.
- Isocitric acid [internal] + D-Malic acid [external] <-> Isocitric acid [external] + D-Malic acid [internal]. TR2918371, encoded by OSTLU_25107.
- Isocitric acid [external] + trans-Aconitic acid [internal] <-> trans-Aconitic acid [external] + Isocitric acid [internal]. TR2918386, encoded by OSTLU_25107.
- Isocitric acid [internal] + Maleate [external] <-> Isocitric acid [external] + Maleate [internal]. TR2918381, encoded by OSTLU_25107.
- Isocitric acid [external] + 2-Hydroxytricarballylic acid [internal] <-> Isocitric acid [internal] + 2-Hydroxytricarballylic acid [external]. TR2918406, encoded by OSTLU_25107.
- 2-Hydroxytricarballylic acid [internal] + Maleate [external] <-> 2-Hydroxytricarballylic acid [external] + Maleate [internal]. TR2918361, encoded by OSTLU_25107.
- trans-Aconitic acid [internal] + 2-Hydroxytricarballylic acid [external] <-> trans-Aconitic acid [external] + 2-Hydroxytricarballylic acid [internal]. TR2918397, encoded by OSTLU_25107.
- 2-Hydroxytricarballylic acid [internal] + D-Malic acid [external] <-> D-Malic acid [internal] + 2-Hydroxytricarballylic acid [external]. TR2918344, encoded by OSTLU_25107.
- d-erythro-isocitric acid [external] + 2-Hydroxytricarballylic acid [internal] <-> d-erythro-isocitric acid [internal] + 2-Hydroxytricarballylic acid [external]. TR2918408, encoded by OSTLU_25107.
- 2-Hydroxytricarballylic acid [internal] + (1R,2S)-1-Hydroxypropane-1,2,3-tricarboxylate [external] <-> (1R,2S)-1-Hydroxypropane-1,2,3-tricarboxylate [internal] + 2-Hydroxytricarballylic acid [external]. TR2918404, encoded by OSTLU_25107.
- cis-aconitate [external] + 2-Hydroxytricarballylic acid [internal] <-> cis-aconitate [internal] + 2-Hydroxytricarballylic acid [external]. TR2918400, encoded by OSTLU_25107.
- 2-oxosuccinic acid [internal] + 2-Hydroxytricarballylic acid [external] <-> 2-oxosuccinic acid [external] + 2-Hydroxytricarballylic acid [internal]. TR2900025, encoded by OSTLU_25107.
- cis-aconitate [external] + Maleate [internal] <-> cis-aconitate [internal] + Maleate [external]. TR2918391, encoded by OSTLU_25107.
- trans-Aconitic acid [internal] + cis-aconitate [external] <-> trans-Aconitic acid [external] + cis-aconitate [internal]. TR2918398, encoded by OSTLU_25107.
- trans-Aconitic acid [internal] + d-erythro-isocitric acid [external] <-> trans-Aconitic acid [external] + d-erythro-isocitric acid [internal]. TR2918388, encoded by OSTLU_25107.
- trans-Aconitic acid [internal] + (1R,2S)-1-Hydroxypropane-1,2,3-tricarboxylate [external] <-> trans-Aconitic acid [external] + (1R,2S)-1-Hydroxypropane-1,2,3-tricarboxylate [internal]. TR2918384, encoded by OSTLU_25107.
- (1R,2S)-1-Hydroxypropane-1,2,3-tricarboxylate [internal] + Maleate [external] <-> Maleate [internal] + (1R,2S)-1-Hydroxypropane-1,2,3-tricarboxylate [external]. TR2918379, encoded by OSTLU_25107.
- D-Malic acid [internal] + Maleate [external] <-> D-Malic acid [external] + Maleate [internal]. TR2918390, encoded by OSTLU_25107.
- d-erythro-isocitric acid [internal] + D-Malic acid [external] <-> d-erythro-isocitric acid [external] + D-Malic acid [internal]. TR2918373, encoded by OSTLU_25107.
- trans-Aconitic acid [internal] + D-Malic acid [external] <-> trans-Aconitic acid [external] + D-Malic acid [internal]. TR2918403, encoded by OSTLU_25107.
- trans-Aconitic acid [internal] + Maleate [external] <-> trans-Aconitic acid [external] + Maleate [internal]. TR2918399, encoded by OSTLU_25107.
- d-erythro-isocitric acid [internal] + Maleate [external] <-> d-erythro-isocitric acid [external] + Maleate [internal]. TR2918383, encoded by OSTLU_25107.
- H+ [internal] + sulfate [internal] -> sulfate [external] + H+ [external]. TI1000048, encoded by OSTLU_50753.
- Na [external] + proline betaine [external] -> Na [internal] + proline betaine [internal]. TO1107061, encoded by OSTLU_33799 or OSTLU_1494.
- Na [external] + dimethylsulfonioacetate [external] -> Na [internal] + dimethylsulfonioacetate [internal]. TO1102146, encoded by OSTLU_33799 or OSTLU_1494.
- 3,5-Dinitro-L-tyrosine [external] + H+ [external] -> H+ [internal] + 3,5-Dinitro-L-tyrosine [internal]. TO1002063, encoded by OSTLU_43398.
- 2-Glyceride [external] <-> 2-Glyceride [internal]. TR0001431, encoded by OSTLU_24859.
- L-threo-3-Phenylserine [external] + H+ [external] -> L-threo-3-Phenylserine [internal] + H+ [internal]. TO1002099, encoded by OSTLU_43398.
- (S)-3-Aminoisobutanoate [external] + H+ [external] -> (S)-3-Aminoisobutanoate [internal] + H+ [internal]. TO1002096, encoded by OSTLU_43398.
- l-2,4-diaminobutanoate [external] + H+ [external] -> l-2,4-diaminobutanoate [internal] + H+ [internal]. TO1002095, encoded by OSTLU_43398.
- fructoselysine [external] + H+ [external] -> fructoselysine [internal] + H+ [internal]. TO1015466, encoded by OSTLU_43398.
- L-2,3-Diaminopropanoic acid [external] + H+ [external] -> L-2,3-Diaminopropanoic acid [internal] + H+ [internal]. TO1002150, encoded by OSTLU_43398.
- glyceraldehyde 3-phosphate [internal] + H+ [external] <-> glyceraldehyde 3-phosphate [external] + H+ [internal]. TR2000102, encoded by OSTLU_4751 or OSTLU_18149 or OSTLU_49715.
- n2-malonyl-d-tryptophan [external] + H+ [external] -> n2-malonyl-d-tryptophan [internal] + H+ [internal]. TO1002159, encoded by OSTLU_43398.
- Cyanide [internal] <-> Cyanide [external]. TR0000150, encoded by OSTLU_28169 or OSTLU_48839 or OSTLU_119566 or OSTLU_33009 or OSTLU_31330.
- dimethylsulfonioacetate [external] + H+ [external] -> dimethylsulfonioacetate [internal] + H+ [internal]. TO1002146, encoded by OSTLU_33799 or OSTLU_1494.
- cis-4-hydroxy-d-proline [external] + H+ [external] -> H+ [internal] + cis-4-hydroxy-d-proline [internal]. TO1002175, encoded by OSTLU_43398.
- Hypoglycin A [external] + H+ [external] -> H+ [internal] + Hypoglycin A [internal]. TO1005202, encoded by OSTLU_43398.
- Hydroxyacetic acid [external] <-> Hydroxyacetic acid [internal]. TR0000139, encoded by OSTLU_2540.
- H2O [internal] + dehydroabietic acid [internal] + Adenosine 5'-triphosphate [internal] -> dehydroabietic acid [external] + adenosine 5'-diphosphate [internal] + Phosphoric acid [internal]. TI3001715, encoded by OSTLU_35308.
- H2O [internal] + Adenosine 5'-triphosphate [internal] + levopimaric acid [internal] -> adenosine 5'-diphosphate [internal] + Phosphoric acid [internal] + levopimaric acid [external]. TI3001716, encoded by OSTLU_35308.
- H2O [internal] + Adenosine 5'-triphosphate [internal] + ferruginol [internal] -> ferruginol [external] + adenosine 5'-diphosphate [internal] + Phosphoric acid [internal]. TI3001711, encoded by OSTLU_35308.
- H2O [internal] + Adenosine 5'-triphosphate [internal] + (13s)-isotuberculosinol [internal] -> adenosine 5'-diphosphate [internal] + (13s)-isotuberculosinol [external] + Phosphoric acid [internal]. TI3001712, encoded by OSTLU_35308.
- H2O [internal] + Gibberellin A34 [internal] + Adenosine 5'-triphosphate [internal] -> Gibberellin A34 [external] + adenosine 5'-diphosphate [internal] + Phosphoric acid [internal]. TI3001713, encoded by OSTLU_35308.
- H2O [internal] + 11-cis-retinyl palmitate [internal] + Adenosine 5'-triphosphate [internal] -> 11-cis-retinyl palmitate [external] + adenosine 5'-diphosphate [internal] + Phosphoric acid [internal]. TI3001714, encoded by OSTLU_35308.
- H2O [internal] + Adenosine 5'-triphosphate [internal] + momilactone a [internal] -> momilactone a [external] + adenosine 5'-diphosphate [internal] + Phosphoric acid [internal]. TI3001710, encoded by OSTLU_35308.
- 1-Alkyl-sn-glycerol [external] <-> 1-Alkyl-sn-glycerol [internal]. TR0012184, encoded by OSTLU_24859.
- H2O [internal] + Adenosine 5'-triphosphate [internal] + gibberellin a1 [internal] -> gibberellin a1 [external] + adenosine 5'-diphosphate [internal] + Phosphoric acid [internal]. TI3001708, encoded by OSTLU_35308.
- H2O [internal] + Pimaradiene [internal] + Adenosine 5'-triphosphate [internal] -> Pimaradiene [external] + adenosine 5'-diphosphate [internal] + Phosphoric acid [internal]. TI3001705, encoded by OSTLU_35308.
- H2O [internal] + Adenosine 5'-triphosphate [internal] + all-trans-retinyl ester [internal] -> all-trans-retinyl ester [external] + adenosine 5'-diphosphate [internal] + Phosphoric acid [internal]. TI3001700, encoded by OSTLU_35308.
- L-Homocystine [external] + H+ [external] -> H+ [internal] + L-Homocystine [internal]. TO1001251, encoded by OSTLU_43398.
- orthoarsenic acid [internal] <-> orthoarsenic acid [external]. TR0001048, encoded by OSTLU_28169 or OSTLU_48839 or OSTLU_119566 or OSTLU_33009 or OSTLU_31330.
- l-2-aminovaleric acid [external] + H+ [external] -> l-2-aminovaleric acid [internal] + H+ [internal]. TO1001258, encoded by OSTLU_43398.
- n-methyl-l-histidine [external] + H+ [external] -> n-methyl-l-histidine [internal] + H+ [internal]. TO1002104, encoded by OSTLU_43398.
- H2O [internal] + gibberellin a51 [internal] + Adenosine 5'-triphosphate [internal] -> gibberellin a51 [external] + adenosine 5'-diphosphate [internal] + Phosphoric acid [internal]. TI3001737, encoded by OSTLU_35308.
- H2O [internal] + Adenosine 5'-triphosphate [internal] + gibberellin a3 [internal] -> gibberellin a3 [external] + adenosine 5'-diphosphate [internal] + Phosphoric acid [internal]. TI3001738, encoded by OSTLU_35308.
- H2O [internal] + Adenosine 5'-triphosphate [internal] + phyllocladan-16alpha-ol [internal] -> phyllocladan-16alpha-ol [external] + adenosine 5'-diphosphate [internal] + Phosphoric acid [internal]. TI3001733, encoded by OSTLU_35308.
- H2O [internal] + Gibberellin A14 aldehyde [internal] + Adenosine 5'-triphosphate [internal] -> Gibberellin A14 aldehyde [external] + adenosine 5'-diphosphate [internal] + Phosphoric acid [internal]. TI3001734, encoded by OSTLU_35308.
- H2O [internal] + Adenosine 5'-triphosphate [internal] + ent-7alpha-hydroxykaur-16-en-19-oic acid [internal] -> adenosine 5'-diphosphate [internal] + Phosphoric acid [internal] + ent-7alpha-hydroxykaur-16-en-19-oic acid [external]. TI3001735, encoded by OSTLU_35308.
- H2O [internal] + Adenosine 5'-triphosphate [internal] + (12e)-9alpha-labda-8(17),12,14-triene [internal] -> adenosine 5'-diphosphate [internal] + Phosphoric acid [internal] + (12e)-9alpha-labda-8(17),12,14-triene [external]. TI3001736, encoded by OSTLU_35308.
- H2O [internal] + Adenosine 5'-triphosphate [internal] + gibberellin 44 [internal] -> adenosine 5'-diphosphate [internal] + gibberellin 44 [external] + Phosphoric acid [internal]. TI3001731, encoded by OSTLU_35308.
- H2O [internal] + Gibberellin A29-catabolite [internal] + Adenosine 5'-triphosphate [internal] -> Gibberellin A29-catabolite [external] + adenosine 5'-diphosphate [internal] + Phosphoric acid [internal]. TI3001732, encoded by OSTLU_35308.
- Carglumic acid [external] + H+ [external] -> Carglumic acid [internal] + H+ [internal]. TO1003460, encoded by OSTLU_43398.
- H2O [internal] + Adenosine 5'-triphosphate [internal] + Gibberellin A5 [internal] -> Gibberellin A5 [external] + adenosine 5'-diphosphate [internal] + Phosphoric acid [internal]. TI3001727, encoded by OSTLU_35308.
- H2O [internal] + fusicocca-2,10(14)-diene [internal] + Adenosine 5'-triphosphate [internal] -> fusicocca-2,10(14)-diene [external] + adenosine 5'-diphosphate [internal] + Phosphoric acid [internal]. TI3001729, encoded by OSTLU_35308.
- H2O [internal] + Adenosine 5'-triphosphate [internal] + syn-Stemoden-19-oate [internal] -> syn-Stemoden-19-oate [external] + adenosine 5'-diphosphate [internal] + Phosphoric acid [internal]. TI3001722, encoded by OSTLU_35308.
- H2O [internal] + Adenosine 5'-triphosphate [internal] + Stevioside [internal] -> adenosine 5'-diphosphate [internal] + Phosphoric acid [internal] + Stevioside [external]. TI3001723, encoded by OSTLU_35308.
- H2O [internal] + Adenosine 5'-triphosphate [internal] + 9beta-Pimara-7,15-diene [internal] -> adenosine 5'-diphosphate [internal] + 9beta-Pimara-7,15-diene [external] + Phosphoric acid [internal]. TI3001725, encoded by OSTLU_35308.
- Gibberellin A12 [internal] + H2O [internal] + Adenosine 5'-triphosphate [internal] -> Gibberellin A12 [external] + adenosine 5'-diphosphate [internal] + Phosphoric acid [internal]. TI3001720, encoded by OSTLU_35308.
- H2O [internal] + Adenosine 5'-triphosphate [internal] + gibberellin 20 [internal] -> adenosine 5'-diphosphate [internal] + Phosphoric acid [internal] + gibberellin 20 [external]. TI3001721, encoded by OSTLU_35308.
- 2-amino-4-oxopentanoic acid [external] + H+ [external] -> 2-amino-4-oxopentanoic acid [internal] + H+ [internal]. TO1002121, encoded by OSTLU_43398.
- 2-Amino-5-oxohexanoate [external] + H+ [external] -> 2-Amino-5-oxohexanoate [internal] + H+ [internal]. TO1003457, encoded by OSTLU_43398.
- H2O [internal] + phytyl diphosphate [internal] + Adenosine 5'-triphosphate [internal] -> phytyl diphosphate [external] + adenosine 5'-diphosphate [internal] + Phosphoric acid [internal]. TI3001759, encoded by OSTLU_35308.
- H2O [internal] + Adenosine 5'-triphosphate [internal] + (13E)-Labda-7,13-dien-15-ol [internal] -> (13E)-Labda-7,13-dien-15-ol [external] + adenosine 5'-diphosphate [internal] + Phosphoric acid [internal]. TI3001755, encoded by OSTLU_35308.
- H2O [internal] + palustradiene [internal] + Adenosine 5'-triphosphate [internal] -> palustradiene [external] + adenosine 5'-diphosphate [internal] + Phosphoric acid [internal]. TI3001757, encoded by OSTLU_35308.
- H2O [internal] + Gibberellin A14 [internal] + Adenosine 5'-triphosphate [internal] -> Gibberellin A14 [external] + adenosine 5'-diphosphate [internal] + Phosphoric acid [internal]. TI3001758, encoded by OSTLU_35308.
- H2O [internal] + Adenosine 5'-triphosphate [internal] + Abietaldehyde [internal] -> Abietaldehyde [external] + adenosine 5'-diphosphate [internal] + Phosphoric acid [internal]. TI3001752, encoded by OSTLU_35308.
- H2O [internal] + ent-isokaurene [internal] + Adenosine 5'-triphosphate [internal] -> ent-isokaurene [external] + adenosine 5'-diphosphate [internal] + Phosphoric acid [internal]. TI3001753, encoded by OSTLU_35308.
- H2O [internal] + Stemar-13-ene [internal] + Adenosine 5'-triphosphate [internal] -> adenosine 5'-diphosphate [internal] + Stemar-13-ene [external] + Phosphoric acid [internal]. TI3001760, encoded by OSTLU_35308.
- H2O [internal] + Adenosine 5'-triphosphate [internal] + 9alpha-Copalyl diphosphate [internal] -> adenosine 5'-diphosphate [internal] + Phosphoric acid [internal] + 9alpha-Copalyl diphosphate [external]. TI3001761, encoded by OSTLU_35308.
- selenocystine [external] + H+ [external] -> selenocystine [internal] + H+ [internal]. TO1003402, encoded by OSTLU_43398.
- gibberellin a8-catabolite [internal] + H2O [internal] + Adenosine 5'-triphosphate [internal] -> gibberellin a8-catabolite [external] + adenosine 5'-diphosphate [internal] + Phosphoric acid [internal]. TI3001748, encoded by OSTLU_35308.
- H2O [internal] + Adenosine 5'-triphosphate [internal] + tuberculosinol [internal] -> adenosine 5'-diphosphate [internal] + tuberculosinol [external] + Phosphoric acid [internal]. TI3001744, encoded by OSTLU_35308.
- H2O [internal] + Abieta-7,13-diene [internal] + Adenosine 5'-triphosphate [internal] -> Abieta-7,13-diene [external] + adenosine 5'-diphosphate [internal] + Phosphoric acid [internal]. TI3001745, encoded by OSTLU_35308.
- H2O [internal] + Adenosine 5'-triphosphate [internal] + Neoabietic acid [internal] -> adenosine 5'-diphosphate [internal] + Phosphoric acid [internal] + Neoabietic acid [external]. TI3001746, encoded by OSTLU_35308.
- H2O [internal] + Halima-5(6),13-dien-15-yl diphosphate [internal] + Adenosine 5'-triphosphate [internal] -> Halima-5(6),13-dien-15-yl diphosphate [external] + adenosine 5'-diphosphate [internal] + Phosphoric acid [internal]. TI3001740, encoded by OSTLU_35308.
- L-Cysteine S-conjugate [external] + H+ [external] -> H+ [internal] + L-Cysteine S-conjugate [internal]. TO1012344, encoded by OSTLU_43398.
- H2O [internal] + Adenosine 5'-triphosphate [internal] + Retinol palmitate [internal] -> adenosine 5'-diphosphate [internal] + Phosphoric acid [internal] + Retinol palmitate [external]. TI3001741, encoded by OSTLU_35308.
- H2O [internal] + taxa-4,11-diene [internal] + Adenosine 5'-triphosphate [internal] -> taxa-4,11-diene [external] + adenosine 5'-diphosphate [internal] + Phosphoric acid [internal]. TI3001742, encoded by OSTLU_35308.
- H2O [internal] + ent-Kaur-16-ene [internal] + Adenosine 5'-triphosphate [internal] -> ent-Kaur-16-ene [external] + adenosine 5'-diphosphate [internal] + Phosphoric acid [internal]. TI3001743, encoded by OSTLU_35308.
- H2O [internal] + gibberellin a37 open lactone [internal] + Adenosine 5'-triphosphate [internal] -> adenosine 5'-diphosphate [internal] + gibberellin a37 open lactone [external] + Phosphoric acid [internal]. TI3001750, encoded by OSTLU_35308.
- UDP-N-acetyl-alpha-D-galactosamine [internal] + H+ [external] <-> UDP-N-acetyl-alpha-D-galactosamine [external] + H+ [internal]. TR2000175, encoded by OSTLU_33748.
- H2O [internal] + neoabietal [internal] + Adenosine 5'-triphosphate [internal] -> adenosine 5'-diphosphate [internal] + neoabietal [external] + Phosphoric acid [internal]. TI3001777, encoded by OSTLU_35308.
- H2O [internal] + Gibberellin A4 [internal] + Adenosine 5'-triphosphate [internal] -> Gibberellin A4 [external] + adenosine 5'-diphosphate [internal] + Phosphoric acid [internal]. TI3001778, encoded by OSTLU_35308.
- H2O [internal] + Gibberellin A8 [internal] + Adenosine 5'-triphosphate [internal] -> adenosine 5'-diphosphate [internal] + Gibberellin A8 [external] + Phosphoric acid [internal]. TI3001779, encoded by OSTLU_35308.
- H2O [internal] + Adenosine 5'-triphosphate [internal] + gibberellin 2-o-beta-d-glucoside [internal] -> gibberellin 2-o-beta-d-glucoside [external] + adenosine 5'-diphosphate [internal] + Phosphoric acid [internal]. TI3001773, encoded by OSTLU_35308.
- H2O [internal] + Gibberellin A51-catabolite [internal] + Adenosine 5'-triphosphate [internal] -> Gibberellin A51-catabolite [external] + adenosine 5'-diphosphate [internal] + Phosphoric acid [internal]. TI3001775, encoded by OSTLU_35308.
- H2O [internal] + stemod-13(17)-ene [internal] + Adenosine 5'-triphosphate [internal] -> stemod-13(17)-ene [external] + adenosine 5'-diphosphate [internal] + Phosphoric acid [internal]. TI3001781, encoded by OSTLU_35308.
- d-2-aminovaleric acid [external] + H+ [external] -> d-2-aminovaleric acid [internal] + H+ [internal]. TO1001241, encoded by OSTLU_43398.
- H2O [internal] + Neoabietadiene [internal] + Adenosine 5'-triphosphate [internal] -> Neoabietadiene [external] + adenosine 5'-diphosphate [internal] + Phosphoric acid [internal]. TI3001782, encoded by OSTLU_35308.
- H2O [internal] + Adenosine 5'-triphosphate [internal] + (+)-Sandaracopimaradiene [internal] -> adenosine 5'-diphosphate [internal] + Phosphoric acid [internal] + (+)-Sandaracopimaradiene [external]. TI3001766, encoded by OSTLU_35308.
- H2O [internal] + Adenosine 5'-triphosphate [internal] + ent-Cassa-12,15-diene [internal] -> adenosine 5'-diphosphate [internal] + Phosphoric acid [internal] + ent-Cassa-12,15-diene [external]. TI3001767, encoded by OSTLU_35308.
- H2O [internal] + Abieta-8,11,13-triene [internal] + Adenosine 5'-triphosphate [internal] -> Abieta-8,11,13-triene [external] + adenosine 5'-diphosphate [internal] + Phosphoric acid [internal]. TI3001768, encoded by OSTLU_35308.
- H2O [internal] + Adenosine 5'-triphosphate [internal] + 9beta-pimara-7,15-dien-19-al [internal] -> 9beta-pimara-7,15-dien-19-al [external] + adenosine 5'-diphosphate [internal] + Phosphoric acid [internal]. TI3001769, encoded by OSTLU_35308.
- H2O [internal] + Isopimaric acid [internal] + Adenosine 5'-triphosphate [internal] -> Isopimaric acid [external] + adenosine 5'-diphosphate [internal] + Phosphoric acid [internal]. TI3001762, encoded by OSTLU_35308.
- H2O [internal] + ent-Pimara-9(11),15-diene [internal] + Adenosine 5'-triphosphate [internal] -> ent-Pimara-9(11),15-diene [external] + adenosine 5'-diphosphate [internal] + Phosphoric acid [internal]. TI3001765, encoded by OSTLU_35308.
- H2O [internal] + Adenosine 5'-triphosphate [internal] + 2,7,11-cembratrien-4,6-diol [internal] -> adenosine 5'-diphosphate [internal] + Phosphoric acid [internal] + 2,7,11-cembratrien-4,6-diol [external]. TI3001770, encoded by OSTLU_35308.
- H2O [internal] + 1,4-Butanediamine [external] + Adenosine 5'-triphosphate [internal] -> 1,4-Butanediamine [internal] + adenosine 5'-diphosphate [internal] + Phosphoric acid [internal]. TO3000756, encoded by OSTLU_4931 and OSTLU_6635.
- H2O [internal] + Abieta-8(14),12-diene [internal] + Adenosine 5'-triphosphate [internal] -> Abieta-8(14),12-diene [external] + adenosine 5'-diphosphate [internal] + Phosphoric acid [internal]. TI3001771, encoded by OSTLU_35308.
- H2O [internal] + Gibberellin A44 diacid [internal] + Adenosine 5'-triphosphate [internal] -> Gibberellin A44 diacid [external] + adenosine 5'-diphosphate [internal] + Phosphoric acid [internal]. TI3001772, encoded by OSTLU_35308.
- L-Dicysteine [external] + H+ [external] -> H+ [internal] + L-Dicysteine [internal]. TO1000381, encoded by OSTLU_43398.
- d-xylulose 5-phosphate [internal] + H+ [external] <-> H+ [internal] + d-xylulose 5-phosphate [external]. TR2000198, encoded by OSTLU_14537.
- H2O [internal] + Gibberellin A15 open lactone [internal] + Adenosine 5'-triphosphate [internal] -> Gibberellin A15 open lactone [external] + adenosine 5'-diphosphate [internal] + Phosphoric acid [internal]. TI3001795, encoded by OSTLU_35308.
- H2O [internal] + Gibberellin A6 [internal] + Adenosine 5'-triphosphate [internal] -> Gibberellin A6 [external] + adenosine 5'-diphosphate [internal] + Phosphoric acid [internal]. TI3001796, encoded by OSTLU_35308.
- palustradienal [internal] + H2O [internal] + Adenosine 5'-triphosphate [internal] -> palustradienal [external] + adenosine 5'-diphosphate [internal] + Phosphoric acid [internal]. TI3001798, encoded by OSTLU_35308.
- (r)-2-amino-3-methylbutyric acid [external] + H+ [external] -> H+ [internal] + (r)-2-amino-3-methylbutyric acid [internal]. TO1003840, encoded by OSTLU_43398.
- L-Galactose 1-phosphate [internal] + H+ [external] -> L-Galactose 1-phosphate [external] + H+ [internal]. TI2014655, encoded by OSTLU_30179.
- D-Tyrosine [external] + H+ [external] -> D-Tyrosine [internal] + H+ [internal]. TO1003843, encoded by OSTLU_43398.
- D-Histidine [external] + H+ [external] -> D-Histidine [internal] + H+ [internal]. TO1003842, encoded by OSTLU_43398.
- (2R,3R)-2-Amino-3-methylvaleric acid [external] + H+ [external] -> H+ [internal] + (2R,3R)-2-Amino-3-methylvaleric acid [internal]. TO1003841, encoded by OSTLU_43398.
- 2,3-Diaminopropionic acid [external] + H+ [external] -> H+ [internal] + 2,3-Diaminopropionic acid [internal]. TO1003828, encoded by OSTLU_43398.
- H2O [internal] + Adenosine 5'-triphosphate [internal] + gibberellin a53 [internal] -> gibberellin a53 [external] + adenosine 5'-diphosphate [internal] + Phosphoric acid [internal]. TI3001784, encoded by OSTLU_35308.
- H2O [internal] + Gibberellin A7 [internal] + Adenosine 5'-triphosphate [internal] -> Gibberellin A7 [external] + adenosine 5'-diphosphate [internal] + Phosphoric acid [internal]. TI3001787, encoded by OSTLU_35308.
- d-aspartic acid [external] + H+ [external] -> d-aspartic acid [internal] + H+ [internal]. TO1000320, encoded by OSTLU_43398.
- H2O [internal] + Terpentedienyl diphosphate [internal] + Adenosine 5'-triphosphate [internal] -> adenosine 5'-diphosphate [internal] + Phosphoric acid [internal] + Terpentedienyl diphosphate [external]. TI3001793, encoded by OSTLU_35308.
- H2O [internal] + isopimara-7,15-diene [internal] + Adenosine 5'-triphosphate [internal] -> isopimara-7,15-diene [external] + adenosine 5'-diphosphate [internal] + Phosphoric acid [internal]. TI3001794, encoded by OSTLU_35308.
- 3-iodo-l-tyrosine [external] + H+ [external] -> 3-iodo-l-tyrosine [internal] + H+ [internal]. TO1001654, encoded by OSTLU_43398.
- 2-Amino-3-methylvaleric acid [external] + H+ [external] -> 2-Amino-3-methylvaleric acid [internal] + H+ [internal]. TO1000322, encoded by OSTLU_43398.
- H2O [internal] + Adenosine 5'-triphosphate [internal] + H+ [internal] -> adenosine 5'-diphosphate [internal] + Phosphoric acid [internal] + H+ [external]. TI3000010, encoded by OSTLU_41354.
- L-Gulose 1-phosphate [internal] + H+ [external] -> L-Gulose 1-phosphate [external] + H+ [internal]. TI2014653, encoded by OSTLU_30179.
- n-acetylornithine [external] + H+ [external] -> H+ [internal] + n-acetylornithine [internal]. TO1000342, encoded by OSTLU_43398.
- aspartate beta-semialdehyde [external] + H+ [external] -> H+ [internal] + aspartate beta-semialdehyde [internal]. TO1000346, encoded by OSTLU_43398.
- n-carbamoyl-l-aspartate [external] + H+ [external] -> n-carbamoyl-l-aspartate [internal] + H+ [internal]. TO1000343, encoded by OSTLU_43398.
- L-2-Amino-4-chloropent-4-enoate [external] + H+ [external] -> H+ [internal] + L-2-Amino-4-chloropent-4-enoate [internal]. TO1002521, encoded by OSTLU_43398.
- N-Formimidoyl-L-glutamate [external] + H+ [external] -> H+ [internal] + N-Formimidoyl-L-glutamate [internal]. TO1000344, encoded by OSTLU_43398.
- H2O [internal] + Bile salt [internal] + Adenosine 5'-triphosphate [internal] -> Bile salt [external] + adenosine 5'-diphosphate [internal] + Phosphoric acid [internal]. TI3002453, encoded by OSTLU_48483.
- d-tryptophan [external] + H+ [external] -> d-tryptophan [internal] + H+ [internal]. TO1000411, encoded by OSTLU_43398.
- alpha-d-hexose 1-phosphate [internal] + H+ [external] -> alpha-d-hexose 1-phosphate [external] + H+ [internal]. TI2000862, encoded by OSTLU_30179.
- N-Carbamoyl-L-amino acid [external] + H+ [external] -> H+ [internal] + N-Carbamoyl-L-amino acid [internal]. TO1008363, encoded by OSTLU_43398.
- Gal-alpha1->6Gal-alpha1->6Galii-beta1->3acyl2Gro [external] <-> Gal-alpha1->6Gal-alpha1->6Galii-beta1->3acyl2Gro [internal]. TR0012812, encoded by OSTLU_24859.
- n-acyl-d-amino acid [external] + H+ [external] -> H+ [internal] + n-acyl-d-amino acid [internal]. TO1012866, encoded by OSTLU_43398.
- d-ornithine [external] + H+ [external] -> d-ornithine [internal] + H+ [internal]. TO1000404, encoded by OSTLU_43398.
- d-3-aminoisobutanoate [external] + H+ [external] -> H+ [internal] + d-3-aminoisobutanoate [internal]. TO1000886, encoded by OSTLU_43398.
- Diacylglyceryl-N,N,N-trimethylhomoserine [external] <-> Diacylglyceryl-N,N,N-trimethylhomoserine [internal]. TR0019439, encoded by OSTLU_24859.
- proline betaine [external] + H+ [external] -> proline betaine [internal] + H+ [internal]. TO1007061, encoded by OSTLU_33799 or OSTLU_1494.
- DGHS [external] <-> DGHS [internal]. TR0019438, encoded by OSTLU_24859.
- L-Rhamnulose 1-phosphate [internal] + H+ [external] -> H+ [internal] + L-Rhamnulose 1-phosphate [external]. TI2000831, encoded by OSTLU_30179.
- N-Acyl-L-aspartate [external] + H+ [external] -> H+ [internal] + N-Acyl-L-aspartate [internal]. TO1001759, encoded by OSTLU_43398.
- OH- [internal] + Adenosine 5'-triphosphate [internal] + R-S-Glutathione [internal] -> H+ [internal] + adenosine 5'-diphosphate [internal] + Phosphoric acid [internal] + R-S-Glutathione [external]. TI3000295, encoded by OSTLU_35503.
- N,N-Dimethylhistidine [external] + H+ [external] -> N,N-Dimethylhistidine [internal] + H+ [internal]. TO1002613, encoded by OSTLU_43398.
- N-Methyl-L-alanine [external] + H+ [external] -> H+ [internal] + N-Methyl-L-alanine [internal]. TO1001764, encoded by OSTLU_43398.
- Cystathionine [external] + H+ [external] -> Cystathionine [internal] + H+ [internal]. TO1000424, encoded by OSTLU_43398.
- N-Acetylmethionine [external] + H+ [external] -> H+ [internal] + N-Acetylmethionine [internal]. TO1001756, encoded by OSTLU_43398.
- H+ [external] + N-Acetyl-L-leucine [external] -> N-Acetyl-L-leucine [internal] + H+ [internal]. TO1001754, encoded by OSTLU_43398.
- N(pi)-Methyl-L-histidine [external] + H+ [external] -> H+ [internal] + N(pi)-Methyl-L-histidine [internal]. TO1000848, encoded by OSTLU_43398.
- Sr2 [external] <-> Sr2 [internal]. TR0009695, encoded by OSTLU_28169 or OSTLU_48839 or OSTLU_119566 or OSTLU_31330.
- H2O [internal] + beta-Santalol [internal] + Adenosine 5'-triphosphate [internal] -> adenosine 5'-diphosphate [internal] + Phosphoric acid [internal] + beta-Santalol [external]. TI3002004, encoded by OSTLU_35308.
- H2O [internal] + Adenosine 5'-triphosphate [internal] + (+)-Epicubenol [internal] -> adenosine 5'-diphosphate [internal] + Phosphoric acid [internal] + (+)-Epicubenol [external]. TI3002007, encoded by OSTLU_35308.
- H2O [internal] + alpha-Muurolene [internal] + Adenosine 5'-triphosphate [internal] -> alpha-Muurolene [external] + adenosine 5'-diphosphate [internal] + Phosphoric acid [internal]. TI3002012, encoded by OSTLU_35308.
- 1,2-Di-(9Z,12Z,15Z-octadecatrienoyl)-3-O-beta-D-galactosyl-sn-glycerol [external] <-> 1,2-Di-(9Z,12Z,15Z-octadecatrienoyl)-3-O-beta-D-galactosyl-sn-glycerol [internal]. TR0009685, encoded by OSTLU_24859.
- glycerol tributyrate [external] <-> glycerol tributyrate [internal]. TR0009684, encoded by OSTLU_24859.
- H2O [internal] + Adenosine 5'-triphosphate [internal] + beta-farnesene [internal] -> beta-farnesene [external] + adenosine 5'-diphosphate [internal] + Phosphoric acid [internal]. TI3002000, encoded by OSTLU_35308.
- H2O [internal] + 7-epi-Sesquithujene [internal] + Adenosine 5'-triphosphate [internal] -> 7-epi-Sesquithujene [external] + adenosine 5'-diphosphate [internal] + Phosphoric acid [internal]. TI3002002, encoded by OSTLU_35308.
- H2O [internal] + Adenosine 5'-triphosphate [internal] + caryophyllene [internal] -> caryophyllene [external] + adenosine 5'-diphosphate [internal] + Phosphoric acid [internal]. TI3002003, encoded by OSTLU_35308.
- 6-phospho-beta-d-galactoside [internal] + H+ [external] -> 6-phospho-beta-d-galactoside [external] + H+ [internal]. TI2012403, encoded by OSTLU_30179.
- H+ [external] + l-threo-3-hydroxyaspartate [external] -> l-threo-3-hydroxyaspartate [internal] + H+ [internal]. TO1008350, encoded by OSTLU_43398.
- 2-AG [external] <-> 2-AG [internal]. TR0009673, encoded by OSTLU_24859.
- (-)-exo-alpha-Bergamotene [internal] + H2O [internal] + Adenosine 5'-triphosphate [internal] -> (-)-exo-alpha-Bergamotene [external] + adenosine 5'-diphosphate [internal] + Phosphoric acid [internal]. TI3002027, encoded by OSTLU_35308.
- H2O [internal] + Adenosine 5'-triphosphate [internal] + HT-2 Toxin [internal] -> HT-2 Toxin [external] + adenosine 5'-diphosphate [internal] + Phosphoric acid [internal]. TI3002028, encoded by OSTLU_35308.
- H2O [internal] + 5-epi-alpha-Selinene [internal] + Adenosine 5'-triphosphate [internal] -> 5-epi-alpha-Selinene [external] + adenosine 5'-diphosphate [internal] + Phosphoric acid [internal]. TI3002033, encoded by OSTLU_35308.
- H2O [internal] + (+)-delta-Selinene [internal] + Adenosine 5'-triphosphate [internal] -> adenosine 5'-diphosphate [internal] + Phosphoric acid [internal] + (+)-delta-Selinene [external]. TI3002034, encoded by OSTLU_35308.
- H2O [internal] + Adenosine 5'-triphosphate [internal] + (2Z,6Z)-Farnesyl diphosphate [internal] -> (2Z,6Z)-Farnesyl diphosphate [external] + adenosine 5'-diphosphate [internal] + Phosphoric acid [internal]. TI3002036, encoded by OSTLU_35308.
- H2O [internal] + Adenosine 5'-triphosphate [internal] + Botrydial [internal] -> Botrydial [external] + adenosine 5'-diphosphate [internal] + Phosphoric acid [internal]. TI3002030, encoded by OSTLU_35308.
- H2O [internal] + Adenosine 5'-triphosphate [internal] + (+)-gamma-Cadinene [internal] -> (+)-gamma-Cadinene [external] + adenosine 5'-diphosphate [internal] + Phosphoric acid [internal]. TI3002031, encoded by OSTLU_35308.
- H2O [internal] + Adenosine 5'-triphosphate [internal] + 8'-hydroxyabscisic acid [internal] -> 8'-hydroxyabscisic acid [external] + adenosine 5'-diphosphate [internal] + Phosphoric acid [internal]. TI3002032, encoded by OSTLU_35308.
- L-Glutamate gamma-semialdehyde [external] + H+ [external] -> L-Glutamate gamma-semialdehyde [internal] + H+ [internal]. TO1000858, encoded by OSTLU_43398.
- H2O [internal] + alpha-Santalol [internal] + Adenosine 5'-triphosphate [internal] -> alpha-Santalol [external] + adenosine 5'-diphosphate [internal] + Phosphoric acid [internal]. TI3002019, encoded by OSTLU_35308.
- H2O [internal] + Adenosine 5'-triphosphate [internal] + Capsidiol [internal] -> Capsidiol [external] + adenosine 5'-diphosphate [internal] + Phosphoric acid [internal]. TI3002017, encoded by OSTLU_35308.
- H2O [internal] + Adenosine 5'-triphosphate [internal] + rishitin [internal] -> adenosine 5'-diphosphate [internal] + Phosphoric acid [internal] + rishitin [external]. TI3002018, encoded by OSTLU_35308.
- H2O [internal] + illudin m [internal] + Adenosine 5'-triphosphate [internal] -> adenosine 5'-diphosphate [internal] + illudin m [external] + Phosphoric acid [internal]. TI3002022, encoded by OSTLU_35308.
- H2O [internal] + 8-epi-Cedrol [internal] + Adenosine 5'-triphosphate [internal] -> adenosine 5'-diphosphate [internal] + Phosphoric acid [internal] + 8-epi-Cedrol [external]. TI3002025, encoded by OSTLU_35308.
- H2O [internal] + Adenosine 5'-triphosphate [internal] + cis-muurola-3,5-diene [internal] -> cis-muurola-3,5-diene [external] + adenosine 5'-diphosphate [internal] + Phosphoric acid [internal]. TI3002021, encoded by OSTLU_35308.
- azaserine [external] + H+ [external] -> azaserine [internal] + H+ [internal]. TO1020452, encoded by OSTLU_43398.
- o-phospho-l-homoserine [external] + H+ [external] -> H+ [internal] + o-phospho-l-homoserine [internal]. TO1000809, encoded by OSTLU_43398.
- molybdate [internal] <-> molybdate [external]. TR0011574, encoded by OSTLU_28169 or OSTLU_48839 or OSTLU_119566 or OSTLU_33009 or OSTLU_31330.
- H2O [internal] + Adenosine 5'-triphosphate [internal] + T-2 Toxin [internal] -> adenosine 5'-diphosphate [internal] + T-2 Toxin [external] + Phosphoric acid [internal]. TI3002048, encoded by OSTLU_35308.
- H2O [internal] + Adenosine 5'-triphosphate [internal] + (+)-Thujopsene [internal] -> adenosine 5'-diphosphate [internal] + Phosphoric acid [internal] + (+)-Thujopsene [external]. TI3002049, encoded by OSTLU_35308.
- H2O [internal] + gamma-Curcumene [internal] + Adenosine 5'-triphosphate [internal] -> adenosine 5'-diphosphate [internal] + Phosphoric acid [internal] + gamma-Curcumene [external]. TI3002052, encoded by OSTLU_35308.
- H2O [internal] + alpha-farnesene [internal] + Adenosine 5'-triphosphate [internal] -> alpha-farnesene [external] + adenosine 5'-diphosphate [internal] + Phosphoric acid [internal]. TI3002050, encoded by OSTLU_35308.
- (2r,5s)-2,5-diaminohexanoate [external] + H+ [external] -> (2r,5s)-2,5-diaminohexanoate [internal] + H+ [internal]. TO1003073, encoded by OSTLU_43398.
- H2O [internal] + Adenosine 5'-triphosphate [internal] + gamma-Humulene [internal] -> gamma-Humulene [external] + adenosine 5'-diphosphate [internal] + Phosphoric acid [internal]. TI3002038, encoded by OSTLU_35308.
- H2O [internal] + Adenosine 5'-triphosphate [internal] + Costunolide [internal] -> Costunolide [external] + adenosine 5'-diphosphate [internal] + Phosphoric acid [internal]. TI3002039, encoded by OSTLU_35308.
- H2O [internal] + beta-Bisabolene [internal] + Adenosine 5'-triphosphate [internal] -> beta-Bisabolene [external] + adenosine 5'-diphosphate [internal] + Phosphoric acid [internal]. TI3002046, encoded by OSTLU_35308.
- H2O [internal] + Viridiflorene [internal] + Adenosine 5'-triphosphate [internal] -> Viridiflorene [external] + adenosine 5'-diphosphate [internal] + Phosphoric acid [internal]. TI3002047, encoded by OSTLU_35308.
- alpha-Amino acid [external] + H+ [external] -> alpha-Amino acid [internal] + H+ [internal]. TO1003077, encoded by OSTLU_43398.
- H2O [internal] + (+)-beta-Chamigrene [internal] + Adenosine 5'-triphosphate [internal] -> (+)-beta-Chamigrene [external] + adenosine 5'-diphosphate [internal] + Phosphoric acid [internal]. TI3002043, encoded by OSTLU_35308.